MetaCyc:Rubisco shunt in an organism or community that the file does not name
Subsystem of Model Exported from COBRA Toolbox (emilpaulitz/PCM), a genome-scale metabolic model of an organism or community that the file does not name. It holds 8 reactions and 48 genes.

- 2-Phosphoglycerate <=> H2O, water + Phosphoenolpyruvate in the chloroplast. 2-phospho-D-glycerate hydro-lyase (phosphoenolpyruvate-forming) (EC 4.2.1.11), encoded by LOC122020412 or LOC122023635 or lcl_NC_056002.1_prot_XP_042434268.1_706 or lcl_NC_056003.1_prot_XP_042437798.1_854.
- H2O, water + CO2, carbon dioxide + Ribulose 1,5-bisphosphate => 2 H+, proton + 2 3-Phosphoglycerate + rubisco carboxylation/oxygenation constraint in the chloroplast. RuBisCO (EC 4.1.1.39), encoded by ((lcl_NC_055998.1_prot_XP_042412604.1_2134 or lcl_NC_056007.1_prot_XP_042448339.1_688 or rbcL_GeneID:41826170_ribulose) and At1g67090) or ((lcl_NC_055998.1_prot_XP_042412604.1_2134 or lcl_NC_056007.1_prot_XP_042448339.1_688 or rbcL_GeneID:41826170_ribulose) and At5g38410) or ((lcl_NC_055998.1_prot_XP_042412604.1_2134 or lcl_NC_056007.1_prot_XP_042448339.1_688 or rbcL_GeneID:41826170_ribulose) and At5g38420) or ((lcl_NC_055998.1_prot_XP_042412604.1_2134 or lcl_NC_056007.1_prot_XP_042448339.1_688 or rbcL_GeneID:41826170_ribulose) and At5g38430).
- D-Fructose 6-phosphate + Glyceraldehyde 3-phosphate <=> 2 H+, proton + Xylulose 5-phosphate + Erythrose 4-phosphate in the chloroplast. D-Fructose 6-phosphate:D-glyceraldehyde-3-phosphate glycolaldehyde transferase (EC 2.2.1.1), encoded by LOC122009226 or LOC122015827 or LOC122031681 or LOC122031844 or LOC122034215 or LOC122034272 or lcl_NC_056000.1_prot_XP_042421239.1_3759 or lcl_NC_056001.1_prot_XP_042428816.1_3598 or lcl_NC_056006.1_prot_XP_042446714.1_25 or lcl_NC_056007.1_prot_XP_042449296.1_24.
- 2 H+, proton + Glyceraldehyde 3-phosphate + Sedoheptulose 7-phosphate <=> D-Fructose 6-phosphate + Erythrose 4-phosphate in the chloroplast. sedoheptulose-7-phosphate:D-glyceraldehyde-3-phosphate glyceronetransferase (EC 2.2.1.2), encoded by LOC121992456 or LOC121996412.
- Adenosine 5-diphosphate + Phosphoenolpyruvate + H+, proton => Adenosine 5-triphosphate + Pyruvate in the chloroplast. Pyr kinase (EC 2.7.1.40), encoded by (At1g32440 and (lcl_NC_055986.1_prot_XP_042387355.1_3913 or lcl_NC_055986.1_prot_XP_042473652.1_1737 or lcl_NC_055987.1_prot_XP_042439296.1_1756 or lcl_NC_055987.1_prot_XP_042453314.1_3898 or lcl_NC_056000.1_prot_XP_042424599.1_678 or lcl_NC_056001.1_prot_XP_042427274.1_534)) or ((lcl_NC_055986.1_prot_XP_042387355.1_3913 or lcl_NC_055986.1_prot_XP_042473652.1_1737 or lcl_NC_055987.1_prot_XP_042439296.1_1756 or lcl_NC_055987.1_prot_XP_042453314.1_3898 or lcl_NC_056000.1_prot_XP_042424599.1_678 or lcl_NC_056001.1_prot_XP_042427274.1_534) and At5g52920).
- Adenosine 5-triphosphate + Ribulose 5-phosphate => Adenosine 5-diphosphate + H+, proton + Ribulose 1,5-bisphosphate in the chloroplast. Ru5P kinase (EC 2.7.1.19), encoded by LOC121989358 or LOC121989359 or LOC121998306 or LOC122051989 or LOC122056512 or lcl_NC_055990.1_prot_XP_042469287.1_1884 or lcl_NC_055991.1_prot_XP_042474420.1_2133 or lcl_NC_055996.1_prot_XP_042399285.1_4775 or lcl_NC_055996.1_prot_XP_042399287.1_4776 or lcl_NC_055997.1_prot_XP_042409096.1_4722.
- Ribulose 5-phosphate <=> Xylulose 5-phosphate in the chloroplast. D-Ribulose-5-phosphate 3-epimerase (EC 5.1.3.1), encoded by LOC122019811 or LOC122025521 or lcl_NC_056002.1_prot_XP_042433286.1_474 or lcl_NC_056003.1_prot_XP_042440266.1_616.
- 2-Phosphoglycerate <=> 3-Phosphoglycerate in the chloroplast. D-phosphoglycerate 2,3-phosphomutase (EC 5.4.2.11, 5.4.2.12), encoded by LOC121997572 or LOC122041517 or LOC122046029.